Cardiolipin Biosynthesis CL(16:1(9Z)/16:0/20:4(5Z,8Z,11Z,14Z)/16:1(9Z)) (SMP0027512, PW028389)

Organism: Homo sapiens
Category: Metabolite Pathway / Metabolic

Steps:
1. NADH + Dihydroxyacetone phosphate + Hydrogen Ion => NAD + Glycerol 3-phosphate; catalyst: Glycerol-3-phosphate dehydrogenase [NAD(+)], cytoplasmic (GPD1)
2. Palmitoleyl-CoA + Glycerol 3-phosphate => Coenzyme A + LPA(16:1(9Z)/0:0); catalyst: Glycerol-3-phosphate acyltransferase 1, mitochondrial (GPAM)
3. LPA(16:1(9Z)/0:0) + Palmityl-CoA => Coenzyme A + PA(16:1(9Z)/16:0); catalyst: 1-acyl-sn-glycerol-3-phosphate acyltransferase epsilon (AGPAT5)
4. Cytidine triphosphate + PA(16:1(9Z)/16:0) => CDP-DG(16:1(9Z)/16:0) + Pyrophosphate; catalyst: Phosphatidate cytidylyltransferase 2 (CDS2); EC 2.7.7.41
5. CDP-DG(16:1(9Z)/16:0) + Glycerol 3-phosphate => Cytidine monophosphate + PGP(16:1(9Z)/16:0); catalyst: CDP-diacylglycerol--glycerol-3-phosphate 3-phosphatidyltransferase, mitochondrial (PGS1); EC 2.7.8.5
6. PGP(16:1(9Z)/16:0) + Water => PG(16:1(9Z)/16:0) + Phosphate; catalyst: Phosphatidylglycerophosphatase and protein-tyrosine phosphatase 1 (PTPMT1)
7. PG(16:1(9Z)/16:0) + CDP-DG(20:4(5Z,8Z,11Z,14Z)/16:1(9Z)) => Cytidine monophosphate + CL(16:1(9Z)/16:0/20:4(5Z,8Z,11Z,14Z)/16:1(9Z)); catalyst: Cardiolipin synthase (CRLS1)

Linked pathways:
Glycolysis via Dihydroxyacetone phosphate

Proteins:
Phosphatidate cytidylyltransferase 2 (CDS2, O95674); Cardiolipin synthase (CRLS1, Q9UJA2); CDP-diacylglycerol--glycerol-3-phosphate 3-phosphatidyltransferase, mitochondrial (PGS1, Q32NB8); Glycerol-3-phosphate acyltransferase 1, mitochondrial (GPAM, Q9HCL2); Glycerol-3-phosphate dehydrogenase [NAD(+)], cytoplasmic (GPD1, P21695); Phosphatidylglycerophosphatase and protein-tyrosine phosphatase 1 (PTPMT1, Q8WUK0); 1-acyl-sn-glycerol-3-phosphate acyltransferase epsilon (AGPAT5, Q9NUQ2)

Metabolites:
CDP-DG(16:1(9Z)/16:0); CDP-DG(20:4(5Z,8Z,11Z,14Z)/16:1(9Z)); CL(16:1(9Z)/16:0/20:4(5Z,8Z,11Z,14Z)/16:1(9Z)); Coenzyme A; Cytidine monophosphate; Cytidine triphosphate; Dihydroxyacetone phosphate; Glycerol 3-phosphate; Hydrogen Ion; LPA(16:1(9Z)/0:0); NAD; NADH; PA(16:1(9Z)/16:0); PG(16:1(9Z)/16:0); PGP(16:1(9Z)/16:0); Palmitoleyl-CoA; Palmityl-CoA; Phosphate; Pyrophosphate; Water

Summary:
Cardiolipin (CL) is an important component of the inner mitochondrial membrane where it constitutes about 20% of the total lipid composition. It is essential for the optimal function of numerous enzymes that are involved in mitochondrial energy metabolism. (Wikipedia) Cardiolipin biosynthesis occurs mainly in the mitochondria, but there also exists an alternative synthesis route for CDP-diacylglycerol that takes place in the endoplasmic reticulum. This second route may supplement this pathway. All membrane-localized enzymes are coloured dark green in the image. First, dihydroxyacetone phosphate (or glycerone phosphate) from glycolysis is used by the cytosolic enzyme glycerol-3-phosphate dehydrogenase [NAD(+)] to synthesize sn-glycerol 3-phosphate. Second, the mitochondrial outer membrane enzyme glycerol-3-phosphate acyltransferase esterifies an acyl-group to the sn-1 position of sn-glycerol 3-phosphate to form 1-acyl-sn-glycerol 3-phosphate (lysophosphatidic acid or LPA). Third, the enzyme 1-acyl-sn-glycerol-3-phosphate acyltransferase converts LPA into phosphatidic acid (PA or 1,2-diacyl-sn-glycerol 3-phosphate) by esterifying an acyl-group to the sn-2 position of the glycerol backbone. PA is then transferred to the inner mitochondrial membrane to continue cardiolipin synthesis. Fourth, magnesium-dependent phosphatidate cytidylyltransferase catalyzes the conversion of PA into CDP-diacylglycerol. Fifth, CDP-diacylglycerol--glycerol-3-phosphate 3-phosphatidyltransferase synthesizes phosphatidylglycerophosphate (PGP). Sixth, phosphatidylglycerophosphatase and protein-tyrosine phosphatase dephosphorylates PGP to form phosphatidylglycerol (PG). Last, cardiolipin synthase catalyzes the synthesis of cardiolipin by transferring a phosphatidyl group from a second CDP-diacylglycerol to PG. It requires a divalent metal cation cofactor.

References:
PMID 16678169, PMID 21173190, PMID 22409430, PMID 18238778, PMID 16460752, PMID 24549054, PMID 7772607, PMID 14702039, PMID 17974005